A KEGG organism pathway
Organism: Bacillus cereus FRI-35 (Prokaryotes > Bacteria > Bacilli > Bacillus)
Genes are placed on KEGG's reference pathway by orthology. The organism may not use every step.

[Reaction sequence 1]
Step 1: Tetrahydrofolate <=> 5,10-Methylenetetrahydrofolate. 5,10-Methylenetetrahydrofolate + Glycine + H2O <=> Tetrahydrofolate + L-Serine (R00945, EC 2.1.2.1). Catalysed by glycine hydroxymethyltransferase: glyA (BCK_08780).
Step 2: 5,10-Methylenetetrahydrofolate <=> 5,10-Methenyltetrahydrofolate. 5,10-Methylenetetrahydrofolate + NADP+ <=> 5,10-Methenyltetrahydrofolate + NADPH (R01220, EC 1.5.1.5). Catalysed by methylenetetrahydrofolate dehydrogenase (NADP+) / methenyltetrahydrofolate cyclohydrolase: BCK_14280.
Step 3: 5,10-Methenyltetrahydrofolate <=> 10-Formyltetrahydrofolate. 5,10-Methenyltetrahydrofolate + H2O <=> 10-Formyltetrahydrofolate + H+ (R01655, EC 3.5.4.9). Catalysed by methylenetetrahydrofolate dehydrogenase (NADP+) / methenyltetrahydrofolate cyclohydrolase: BCK_14280.
Step 4: 10-Formyltetrahydrofolate <=> Tetrahydrofolate. Tetrahydrofolate + Formate + ATP <=> ADP + Orthophosphate + 10-Formyltetrahydrofolate (R00943, EC 6.3.4.3). Catalysed by formate--tetrahydrofolate ligase: BCK_24075.

[Further reactions]
* L-Cystathionine => L-Cysteine. L-Cystathionine + H2O <=> L-Cysteine + Ammonia + 2-Oxobutanoate (R01001, EC 4.4.1.1). Catalysed by cystathionine gamma-lyase / homocysteine desulfhydrase: BCK_13335.
* L-Methionine => S-Adenosyl-L-methionine. Orthophosphate + Diphosphate + S-Adenosyl-L-methionine <=> ATP + L-Methionine + H2O (R00177, EC 2.5.1.6). Catalysed by S-adenosylmethionine synthetase: BCK_11330.
* 5-Methyltetrahydrofolate <=> Tetrahydrofolate. 5-Methyltetrahydrofolate + L-Homocysteine <=> Tetrahydrofolate + L-Methionine (R00946, EC 2.1.1.13). Catalysed by 5-methyltetrahydrofolate--homocysteine methyltransferase: BCK_13905; methionine synthase / methylenetetrahydrofolate reductase (NADH): BCK_13900.
* Tetrahydrofolate <=> 5,10-Methylenetetrahydrofolate. [Protein]-S8-aminomethyldihydrolipoyllysine + Tetrahydrofolate <=> Dihydrolipoylprotein + 5,10-Methylenetetrahydrofolate + Ammonia (R04125, EC 2.1.2.10). Catalysed by glycine cleavage system T protein (aminomethyltransferase): gcvT (BCK_14045).
* 5,10-Methylenetetrahydrofolate <=> Dihydrofolate. dUMP + 5,10-Methylenetetrahydrofolate <=> Dihydrofolate + dTMP (R02101, EC 2.1.1.45). Catalysed by thymidylate synthase: thyA (BCK_23640).
* Dihydrofolate <=> Tetrahydrofolate. Tetrahydrofolate + NAD+ <=> Dihydrofolate + NADH + H+ (R00936, EC 1.5.1.3). Catalysed by dihydrofolate reductase: BCK_23635.
* Dihydrofolate <=> Tetrahydrofolate. Tetrahydrofolate + NADP+ <=> Dihydrofolate + NADPH + H+ (R00939, EC 1.5.1.3). Catalysed by dihydrofolate reductase: BCK_23635.
* 5,10-Methylenetetrahydrofolate => 5-Methyltetrahydrofolate. 5-Methyltetrahydrofolate + NAD+ <=> 5,10-Methylenetetrahydrofolate + NADH + H+ (R07168, EC 1.5.1.54). Catalysed by methionine synthase / methylenetetrahydrofolate reductase (NADH): BCK_13900.
* 5,10-Methenyltetrahydrofolate => Folinic acid. Folinic acid <=> 5,10-Methenyltetrahydrofolate + H2O (R02300, EC 2.1.2.10). Catalysed by glycine cleavage system T protein (aminomethyltransferase): gcvT.
* Folinic acid => 5,10-Methenyltetrahydrofolate. ATP + Folinic acid + H+ <=> ADP + Orthophosphate + 5,10-Methenyltetrahydrofolate (R02301, EC 6.3.3.2). Catalysed by 5-formyltetrahydrofolate cyclo-ligase: BCK_13845.
* 5,10-Methenyltetrahydrofolate => Tetrahydrofolate. 5'-Phosphoribosylglycinamide + 5,10-Methenyltetrahydrofolate + H2O <=> 5'-Phosphoribosyl-N-formylglycinamide + Tetrahydrofolate (R04326, EC 2.1.2.2). Catalysed by phosphoribosylglycinamide formyltransferase 1: purN (BCK_06420).
* 10-Formyltetrahydrofolate <=> Tetrahydrofolate. 10-Formyltetrahydrofolate + 5'-Phosphoribosylglycinamide <=> Tetrahydrofolate + 5'-Phosphoribosyl-N-formylglycinamide (R04325, EC 2.1.2.2). Catalysed by phosphoribosylglycinamide formyltransferase 1: purN.
* 10-Formyltetrahydrofolate <=> Tetrahydrofolate. 10-Formyltetrahydrofolate + 1-(5'-Phosphoribosyl)-5-amino-4-imidazolecarboxamide <=> Tetrahydrofolate + 1-(5'-Phosphoribosyl)-5-formamido-4-imidazolecarboxamide (R04560, EC 2.1.2.3). Catalysed by phosphoribosylaminoimidazolecarboxamide formyltransferase / IMP cyclohydrolase: purH (BCK_06415).
* Folate => Tetrahydrofolate. Tetrahydrofolate + 2 NAD+ <=> Folate + 2 NADH + 2 H+ (R00937, EC 1.5.1.3). Catalysed by dihydrofolate reductase: BCK_23635.
* Folate => Tetrahydrofolate. Tetrahydrofolate + 2 NADP+ <=> Folate + 2 NADPH + 2 H+ (R00940, EC 1.5.1.3). Catalysed by dihydrofolate reductase: BCK_23635.
* Folate <=> Dihydrofolate. Dihydrofolate + NAD+ <=> Folate + NADH + H+ (R02235, EC 1.5.1.3). Catalysed by dihydrofolate reductase: BCK_23635.
* Folate <=> Dihydrofolate. Dihydrofolate + NADP+ <=> Folate + NADPH + H+ (R02236, EC 1.5.1.3). Catalysed by dihydrofolate reductase: BCK_23635.

[Other genes on the map]
* BCK_14050: glycine dehydrogenase subunit 1 [K00282; EC 1.4.4.2]
* BCK_14055: glycine dehydrogenase subunit 2 [K00283; EC 1.4.4.2]
* BCK_14365: dihydrolipoamide dehydrogenase [K00382; EC 1.8.1.4]
* BCK_15385: dihydrolipoamide dehydrogenase [K00382; EC 1.8.1.4]
* acoL (BCK_21035): dihydrolipoamide dehydrogenase [K00382; EC 1.8.1.4]
* BCK_10300: glycine cleavage system protein H [K02437]

This pathway is One carbon pool by folate - Bacillus cereus FRI-35.
KEGG pathway bcer00670
Class: Metabolism > Metabolism of cofactors and vitamins

[Modules complete in this genome]
* Tetrahydrofolate biosynthesis, GTP => THF (M00126)
* C1-unit interconversion, prokaryotes (M00140)
* Glycine cleavage system (M00621)
